AGORA2 Lachnoclostridium nov ERR171273: Pentose phosphate pathway
Organism: Lachnoclostridium nov ERR171273
20 reactions and 43 genes.
Reactions are grouped by the subsystem they have in other AGORA2 strains.

1. 5-dehydro-D-gluconate reductase, EC 1.1.1.69
   5-Dehydro-D-gluconate + H+ + NADPH <=> D-gluconate + NADP+  (cytoplasm)
   Genes: ERR171273.contigs.RAST.CDS.3255
   MetaNetX MNXR7181

2. gluconokinase, EC 2.7.1.12
   ATP + D-gluconate => 6-Phospho-D-gluconate + ADP + H+  (cytoplasm)
   Genes: ERR171273.contigs.RAST.CDS.3250
   Rhea 19436; KEGG R01737; MetaNetX MNXR100390

3. Phosphogluconate Dehydrogenase, EC 1.1.1.351, 1.1.1.44
   6-Phospho-D-gluconate + NADP+ => CO2 + NADPH + D-ribulose 5-phosphate(2-)  (cytoplasm)
   Genes: ERR171273.contigs.RAST.CDS.3256
   Rhea 10119; KEGG R01528; MetaNetX MNXR100389

4. Ribulose 5-Phosphate 3-Epimerase, EC 5.1.3.1
   D-ribulose 5-phosphate(2-) <=> D-xylulose 5-phosphate(2-)  (cytoplasm)
   Genes: ERR171273.contigs.RAST.CDS.1804
   KEGG R01529; MetaNetX MNXR104083

5. Transketolase, EC 2.2.1.1
   alpha-D-Ribose 5-phosphate + D-xylulose 5-phosphate(2-) <=> Glyceraldehyde 3-phosphate + Sedoheptulose 7-phosphate  (cytoplasm)
   Genes: ERR171273.contigs.RAST.CDS.357 or ERR171273.contigs.RAST.CDS.3189 or ERR171273.contigs.RAST.CDS.2489 or ERR171273.contigs.RAST.CDS.3188 or ERR171273.contigs.RAST.CDS.2488
   MetaNetX MNXR104868

6. 2-Deoxy-D-ribose-5-phosphate acetaldehyde-lyase, EC 4.1.2.4
   2-deoxy-D-ribose 5-phosphate(2-) <=> Acetaldehyde + Glyceraldehyde 3-phosphate  (cytoplasm)
   Genes: ERR171273.contigs.RAST.CDS.1172 or ERR171273.contigs.RAST.CDS.372
   MetaNetX MNXR50871

7. 2-dehydro-3-deoxy-D-gluconate-6-phosphate, EC 4.1.2.14
   2-Dehydro-3-deoxy-D-gluconate 6-phosphate <=> Glyceraldehyde 3-phosphate + Pyruvate  (cytoplasm)
   Genes: ERR171273.contigs.RAST.CDS.3254 and ERR171273.contigs.RAST.CDS.3254
   MetaNetX MNXR55318

8. Transaldolase, EC 2.2.1.2
   Glyceraldehyde 3-phosphate + Sedoheptulose 7-phosphate <=> D-Erythrose 4-phosphate + D-Fructose 6-phosphate  (cytoplasm)
   Genes: ERR171273.contigs.RAST.CDS.2487 or ERR171273.contigs.RAST.CDS.2053
   KEGG R01827; MetaNetX MNXR104715

9. Sedoheptulose 1,7-bisphosphate D-glyceraldehyde-3-phosphate-lyase, EC 4.1.2.13
   Sedoheptulose 1,7-bisphosphate <=> Dihydroxyacetone phosphate + D-Erythrose 4-phosphate  (cytoplasm)
   Genes: ERR171273.contigs.RAST.CDS.2640 or ERR171273.contigs.RAST.CDS.2019 or ERR171273.contigs.RAST.CDS.2025 or ERR171273.contigs.RAST.CDS.2023 or ERR171273.contigs.RAST.CDS.2694 or ERR171273.contigs.RAST.CDS.2695
   MetaNetX MNXR2186

10. Transketolase, EC 2.2.1.1
   D-Erythrose 4-phosphate + D-xylulose 5-phosphate(2-) <=> D-Fructose 6-phosphate + Glyceraldehyde 3-phosphate  (cytoplasm)
   Genes: ERR171273.contigs.RAST.CDS.357 or ERR171273.contigs.RAST.CDS.3189 or ERR171273.contigs.RAST.CDS.2489 or ERR171273.contigs.RAST.CDS.3188 or ERR171273.contigs.RAST.CDS.2488
   KEGG R01830; MetaNetX MNXR104869

11. ATPSedoheptulose 7-phosphate 1-phosphotransferase, EC 2.7.1.11
   ATP + Sedoheptulose 7-phosphate => ADP + H+ + Sedoheptulose 1,7-bisphosphate  (cytoplasm)
   Genes: ERR171273.contigs.RAST.CDS.2618 or ERR171273.contigs.RAST.CDS.468 or ERR171273.contigs.RAST.CDS.2482 or ERR171273.contigs.RAST.CDS.476
   MetaNetX MNXR4174

12. Ribose-5-Phosphate Isomerase, EC 5.3.1.6
   alpha-D-Ribose 5-phosphate <=> D-ribulose 5-phosphate(2-)  (cytoplasm)
   Genes: ERR171273.contigs.RAST.CDS.3259 or ERR171273.contigs.RAST.CDS.1651 or ERR171273.contigs.RAST.CDS.3222 or ERR171273.contigs.RAST.CDS.3150
   MetaNetX MNXR104084

13. phosphogluconate dehydrogenase, NAD-dependent
   6-Phospho-D-gluconate + NAD+ => CO2 + NADH + D-ribulose 5-phosphate(2-)  (cytoplasm)
   Genes: ERR171273.contigs.RAST.CDS.3256
   MetaNetX MNXR22552

14. Deoxyribokinase, EC 2.7.1.15
   ATP + 2-deoxy-D-ribose => 2-deoxy-D-ribose 5-phosphate(2-) + ADP + H+  (cytoplasm)
   Genes: ERR171273.contigs.RAST.CDS.3195 or ERR171273.contigs.RAST.CDS.3159 or ERR171273.contigs.RAST.CDS.1866
   Rhea 30874; KEGG R02750; MetaNetX MNXR97781

15. 2-Deoxy-D-Ribose 1-Phosphate 1, 5-Phosphomutase Ec:5.4.2.7
   2-Deoxy-D-ribose 1-phosphate <=> 2-deoxy-D-ribose 5-phosphate(2-)  (cytoplasm)
   Genes: ERR171273.contigs.RAST.CDS.583
   MetaNetX MNXR4396

16. Phosphopentomutase, EC 5.4.2.-, 5.4.2.2, 5.4.2.7
   alpha-D-Ribose 1-phosphate <=> alpha-D-Ribose 5-phosphate  (cytoplasm)
   Genes: ERR171273.contigs.RAST.CDS.583
   MetaNetX MNXR103115

17. Phosphoribosylpyrophosphate Synthetase, EC 2.7.6.1
   ATP + alpha-D-Ribose 5-phosphate <=> AMP + H+ + 5-Phospho-alpha-D-ribose 1-diphosphate  (cytoplasm)
   Genes: ERR171273.contigs.RAST.CDS.2456 or ERR171273.contigs.RAST.CDS.1180
   MetaNetX MNXR103215

18. Ribokinase, EC 2.7.1.15
   ATP + D-ribose => ADP + H+ + alpha-D-Ribose 5-phosphate  (cytoplasm)
   Genes: ERR171273.contigs.RAST.CDS.3159 or ERR171273.contigs.RAST.CDS.1866 or ERR171273.contigs.RAST.CDS.3195
   MetaNetX MNXR103431

19. Xylitol Dehydrogenase (D-Xyulose-Forming), EC 1.1.1.9
   NAD+ + xylitol <=> H+ + NADH + D-xylulose  (cytoplasm)
   Genes: ERR171273.contigs.RAST.CDS.3249
   MetaNetX MNXR84426

20. Xylulokinase, EC 2.7.1.17
   ATP + D-xylulose => ADP + H+ + D-xylulose 5-phosphate(2-)  (cytoplasm)
   Genes: ERR171273.contigs.RAST.CDS.2057 or ERR171273.contigs.RAST.CDS.3246 or ERR171273.contigs.RAST.CDS.2051 or ERR171273.contigs.RAST.CDS.2047 or ERR171273.contigs.RAST.CDS.2043 or ERR171273.contigs.RAST.CDS.3221 or ERR171273.contigs.RAST.CDS.358 or ERR171273.contigs.RAST.CDS.3070
   KEGG R01639; MetaNetX MNXR105255

Genes: ERR171273.contigs.RAST.CDS.3255, ERR171273.contigs.RAST.CDS.3195, ERR171273.contigs.RAST.CDS.3159, ERR171273.contigs.RAST.CDS.1866, ERR171273.contigs.RAST.CDS.1172, ERR171273.contigs.RAST.CDS.372, ERR171273.contigs.RAST.CDS.3254, ERR171273.contigs.RAST.CDS.2640, ERR171273.contigs.RAST.CDS.2019, ERR171273.contigs.RAST.CDS.2025, ERR171273.contigs.RAST.CDS.2023, ERR171273.contigs.RAST.CDS.2694, ERR171273.contigs.RAST.CDS.2695, ERR171273.contigs.RAST.CDS.3256, ERR171273.contigs.RAST.CDS.3250, ERR171273.contigs.RAST.CDS.2618, ERR171273.contigs.RAST.CDS.468, ERR171273.contigs.RAST.CDS.2482, ERR171273.contigs.RAST.CDS.476, ERR171273.contigs.RAST.CDS.583, ERR171273.contigs.RAST.CDS.2456, ERR171273.contigs.RAST.CDS.1180, ERR171273.contigs.RAST.CDS.1804, ERR171273.contigs.RAST.CDS.3259, ERR171273.contigs.RAST.CDS.1651, ERR171273.contigs.RAST.CDS.3222, ERR171273.contigs.RAST.CDS.3150, ERR171273.contigs.RAST.CDS.2487, ERR171273.contigs.RAST.CDS.2053, ERR171273.contigs.RAST.CDS.357, ERR171273.contigs.RAST.CDS.3189, ERR171273.contigs.RAST.CDS.2489, ERR171273.contigs.RAST.CDS.3188, ERR171273.contigs.RAST.CDS.2488, ERR171273.contigs.RAST.CDS.2057, ERR171273.contigs.RAST.CDS.3246, ERR171273.contigs.RAST.CDS.2051, ERR171273.contigs.RAST.CDS.2047, ERR171273.contigs.RAST.CDS.2043, ERR171273.contigs.RAST.CDS.3221, ERR171273.contigs.RAST.CDS.358, ERR171273.contigs.RAST.CDS.3070, ERR171273.contigs.RAST.CDS.3249